A KEGG organism pathway
Organism: Vibrio campbellii ATCC BAA-1116 (Prokaryotes > Bacteria > other Gammaproteobacteria > Vibrio) (part 2 of 2)
Projected from a reference pathway through KEGG orthologs, so not all of it need apply to this organism.

## Further reactions
Phosphonoacetaldehyde <=> Acetaldehyde. Phosphonoacetaldehyde + H2O <=> Acetaldehyde + Orthophosphate (R00747, EC 3.11.1.1). Catalysed by phosphonoacetaldehyde hydrolase: M892_26765.
Pyruvate <=> Acetyl-CoA. Pyruvate + CoA + NAD+ <=> Acetyl-CoA + CO2 + NADH + H+ (R00209, EC 1.2.1.104). Catalysed by pyruvate dehydrogenase E1 component: aceE (M892_13770); dihydrolipoyl dehydrogenase: M892_12440, M892_13780; pyruvate dehydrogenase E2 component (dihydrolipoyllysine-residue acetyltransferase): M892_13775.
Pyruvate <=> Acetyl-CoA. Acetyl-CoA + Formate <=> CoA + Pyruvate (R00212, EC 2.3.1.54). Catalysed by formate C-acetyltransferase: M892_05385, M892_16160.
Succinate semialdehyde <=> Succinate. Succinate semialdehyde + NAD+ + H2O <=> Succinate + NADH + H+ (R00713, EC 1.2.1.16). Catalysed by succinate-semialdehyde dehydrogenase / glutarate-semialdehyde dehydrogenase: M892_13130.
Succinate semialdehyde <=> Succinate. Succinate semialdehyde + NADP+ + H2O <=> Succinate + NADPH + H+ (R00714, EC 1.2.1.16, 1.2.1.79). Catalysed by succinate-semialdehyde dehydrogenase / glutarate-semialdehyde dehydrogenase: M892_13130.
L-Glutamate <=> L-Glutamine. 2 L-Glutamate + NADP+ <=> L-Glutamine + 2-Oxoglutarate + NADPH + H+ (R00114, EC 1.4.1.13). Catalysed by glutamate synthase (NADPH) large chain: M892_08260, gltB; glutamate synthase (NADPH) small chain: gltD, M892_08275.
L-Glutamate <=> 2-Oxoglutarate. L-Glutamate + NAD+ + H2O <=> 2-Oxoglutarate + Ammonia + NADH + H+ (R00243, EC 1.4.1.2). Catalysed by glutamate dehydrogenase: M892_01680.
2-Oxoglutarate <=> Succinyl-CoA. 2-Oxoglutarate + CoA + NAD+ <=> Succinyl-CoA + CO2 + NADH + H+ (R08549, EC 1.2.1.105). Catalysed by 2-oxoglutarate dehydrogenase E1 component: M892_06250; dihydrolipoyl dehydrogenase: M892_12440, M892_13780; 2-oxoglutarate dehydrogenase E2 component (dihydrolipoamide succinyltransferase): M892_06245.
L-Glutamate <=> 4-Aminobutanoate. L-Glutamate <=> 4-Aminobutanoate + CO2 (R00261, EC 4.1.1.15). Catalysed by glutamate decarboxylase: M892_15715.
L-Glutamate <=> L-Glutamyl-tRNA(Glu). tRNA(Glu) + L-Glutamate + ATP <=> L-Glutamyl-tRNA(Glu) + Diphosphate + AMP (R05578, EC 6.1.1.17). Catalysed by glutamyl-tRNA synthetase: gltX (M892_06655).
L-Glutamyl-tRNA(Glu) <=> (S)-4-Amino-5-oxopentanoate. L-Glutamyl-tRNA(Glu) + NADPH + H+ <=> (S)-4-Amino-5-oxopentanoate + tRNA(Glu) + NADP+ (R04109, EC 1.2.1.70). Catalysed by glutamyl-tRNA reductase: hemA (M892_06765).
(S)-4-Amino-5-oxopentanoate <=> 5-Aminolevulinate. 5-Aminolevulinate <=> (S)-4-Amino-5-oxopentanoate (R02272, EC 5.4.3.8). Catalysed by glutamate-1-semialdehyde 2,1-aminomutase: M892_14000.
5-Aminolevulinate <=> Porphobilinogen. 2 5-Aminolevulinate <=> Porphobilinogen + 2 H2O (R00036, EC 4.2.1.24). Catalysed by porphobilinogen synthase: M892_09970.
Porphobilinogen <=> Hydroxymethylbilane. 4 Porphobilinogen + H2O <=> Hydroxymethylbilane + 4 Ammonia (R00084, EC 2.5.1.61). Catalysed by hydroxymethylbilane synthase: M892_11120.
Hydroxymethylbilane <=> Uroporphyrinogen III. Hydroxymethylbilane <=> Uroporphyrinogen III + H2O (R03165, EC 4.2.1.75). Catalysed by uroporphyrinogen-III synthase: M892_11115.
Uroporphyrinogen III <=> Precorrin 2. 2 S-Adenosyl-L-methionine + Uroporphyrinogen III <=> 2 S-Adenosyl-L-homocysteine + Precorrin 2 (R03194, EC 2.1.1.107). Catalysed by uroporphyrin-III C-methyltransferase: M892_09040, M892_23670; uroporphyrin-III C-methyltransferase: M892_11110.
Isocitrate <=> Glyoxylate. Isocitrate <=> Succinate + Glyoxylate (R00479, EC 4.1.3.1). Catalysed by isocitrate/methylisocitrate lyase: M892_07695.
3-Phospho-D-glycerate <=> 3-Phosphonooxypyruvate. 3-Phospho-D-glycerate + NAD+ <=> 3-Phosphonooxypyruvate + NADH + H+ (R01513, EC 1.1.1.95). Catalysed by D-3-phosphoglycerate dehydrogenase / 2-oxoglutarate reductase: M892_13330.
Glycerone phosphate <=> Methylglyoxal. Glycerone phosphate <=> Methylglyoxal + Orthophosphate (R01016, EC 4.2.3.3). Catalysed by methylglyoxal synthase: mgsA (M892_21350).
D-Ribose 5-phosphate <=> 5-Phospho-alpha-D-ribose 1-diphosphate. ATP + D-Ribose 5-phosphate <=> AMP + 5-Phospho-alpha-D-ribose 1-diphosphate (R01049, EC 2.7.6.1). Catalysed by ribose-phosphate pyrophosphokinase: M892_06780.
Glutaconyl-1-CoA <=> Crotonoyl-CoA. Glutaconyl-1-CoA <=> Crotonoyl-CoA + CO2 (R03028, EC 1.3.8.6, 7.2.4.5). Catalysed by carboxybiotin decarboxylase: M892_13640.
L-Serine <=> O-Acetyl-L-serine. L-Serine + Acetyl-CoA <=> O-Acetyl-L-serine + CoA (R00586, EC 2.3.1.30). Catalysed by serine O-acetyltransferase: M892_09515, cysE (M892_11985).
Hydrogen sulfide + O-Acetyl-L-serine <=> Acetate + L-Cysteine. O-Acetyl-L-serine + Hydrogen sulfide <=> L-Cysteine + Acetate (R00897, EC 2.5.1.47). Catalysed by cysteine synthase: M892_05815, M892_06485.
L-Serine <=> 5,10-Methylenetetrahydromethanopterin. L-Serine + 5,6,7,8-Tetrahydromethanopterin <=> 5,10-Methylenetetrahydromethanopterin + Glycine + H2O (R09099, EC 2.1.2.1). Catalysed by glycine hydroxymethyltransferase: glyA, M892_21965.
2-Phospho-D-glycerate <=> 3-Phospho-D-glycerate (R01518, EC 5.4.2.12). Catalysed by 2,3-bisphosphoglycerate-independent phosphoglycerate mutase: M892_12005.
alpha-D-Glucose 6-phosphate <=> beta-D-Fructose 6-phosphate (R02740, EC 5.3.1.9). Catalysed by glucose-6-phosphate isomerase: pgi.
Homogentisate <=> 4-Maleylacetoacetate. Homogentisate + Oxygen <=> 4-Maleylacetoacetate (R02519, EC 1.13.11.5). Catalysed by homogentisate 1,2-dioxygenase: M892_02450.
4-Maleylacetoacetate <=> 4-Fumarylacetoacetate (R03181, EC 5.2.1.2). Catalysed by maleylacetoacetate isomerase: M892_02440.
4-Hydroxybenzoate <=> Phenol. 4-Hydroxybenzoate <=> Phenol + CO2 (R01238, EC 4.1.1.61). Catalysed by flavin prenyltransferase: M892_08930.
3,4-Dihydroxybenzoate <=> 3-Carboxy-cis,cis-muconate. 3,4-Dihydroxybenzoate + Oxygen <=> 3-Carboxy-cis,cis-muconate (R01631, EC 1.13.11.3). Catalysed by protocatechuate 3,4-dioxygenase, beta subunit: M892_23870.
Formate <=> CO2. Formate + NAD+ <=> H+ + CO2 + NADH (R00519, EC 1.17.1.9). Catalysed by formate dehydrogenase major subunit: M892_01975, M892_20355; formate dehydrogenase iron-sulfur subunit: M892_01970; formate dehydrogenase subunit gamma: M892_01965.
S-(Hydroxymethyl)glutathione <=> S-Formylglutathione. S-(Hydroxymethyl)glutathione + NAD+ <=> S-Formylglutathione + NADH + H+ (R06983, EC 1.1.1.284). Catalysed by S-(hydroxymethyl)glutathione dehydrogenase / alcohol dehydrogenase: M892_18030.
S-Formylglutathione <=> Formate. S-Formylglutathione + H2O <=> Formate + Glutathione (R00527, EC 3.1.2.12). Catalysed by S-formylglutathione hydrolase: M892_18025.
D-Gluconic acid <=> 6-Phospho-D-gluconate. ATP + D-Gluconic acid <=> ADP + 6-Phospho-D-gluconate (R01737, EC 2.7.1.12). Catalysed by gluconokinase: idnK (M892_10235).
L-Aspartate 4-semialdehyde <=> (2S,4S)-4-Hydroxy-2,3,4,5-tetrahydrodipicolinate. L-Aspartate 4-semialdehyde + Pyruvate <=> (2S,4S)-4-Hydroxy-2,3,4,5-tetrahydrodipicolinate + H2O (R10147, EC 4.3.3.7). Catalysed by 4-hydroxy-tetrahydrodipicolinate synthase: M892_15130.
3-Hydroxypimeloyl-CoA <=> 3-Oxopimeloyl-CoA. 3-Hydroxypimeloyl-CoA + NAD+ <=> 3-Oxopimeloyl-CoA + NADH + H+ (R05305, EC 1.1.1.35). Catalysed by 3-hydroxyacyl-CoA dehydrogenase / enoyl-CoA hydratase / 3-hydroxybutyryl-CoA epimerase / enoyl-CoA isomerase: fadB.
3-Oxopimeloyl-CoA <=> Glutaryl-CoA. 3-Oxopimeloyl-CoA + CoA <=> Glutaryl-CoA + Acetyl-CoA (R05586, EC 2.3.1.16). Catalysed by acetyl-CoA acyltransferase: fadA, fadI.
Ammonia <=> L-Glutamine. ATP + L-Glutamate + Ammonia <=> ADP + Orthophosphate + L-Glutamine (R00253, EC 6.3.1.2). Catalysed by glutamine synthetase: glnA (M892_09895).
Allantoate <=> (S)-Ureidoglycine. Allantoate + H2O <=> (S)-Ureidoglycine + Ammonia + CO2 (R02423, EC 3.5.3.9). Catalysed by allantoate deiminase: M892_04375.
Dimethyl sulfide <=> Dimethyl sulfoxide. Dimethyl sulfide + Menaquinone + H2O <=> Dimethyl sulfoxide + Menaquinol (R09501, EC 1.8.5.3). Catalysed by anaerobic dimethyl sulfoxide reductase subunit A: M892_00900; anaerobic dimethyl sulfoxide reductase subunit B: M892_00905; anaerobic dimethyl sulfoxide reductase subunit C: M892_00910.
3'-Phosphoadenylyl sulfate <=> Adenylyl sulfate. 3'-Phosphoadenylyl sulfate + H2O <=> Adenylyl sulfate + Orthophosphate (R00508, EC 3.1.3.7). Catalysed by 3'(2'), 5'-bisphosphate nucleotidase: M892_09775.
O-Succinyl-L-homoserine + Hydrogen sulfide <=> L-Homocysteine + Succinate (R01288, EC 2.5.1.48). Catalysed by cystathionine gamma-synthase: M892_12380.
Thiosulfate <=> Sulfite. Thiosulfate + Cyanide ion <=> Sulfite + Thiocyanate (R01931, EC 2.8.1.1). Catalysed by thiosulfate/3-mercaptopyruvate sulfurtransferase: M892_00160, M892_05675, M892_20800; thiosulfate sulfurtransferase: M892_11305; thiosulfate sulfurtransferase: M892_19360.
Thiosulfate <=> Tetrathionate. Tetrathionate + 2 e- <=> 2 Thiosulfate (R10150). Catalysed by tetrathionate reductase subunit B: M892_00545.
D-Glucose 1-phosphate <=> UDP-glucose. UTP + D-Glucose 1-phosphate <=> Diphosphate + UDP-glucose (R00289, EC 2.7.7.9). Catalysed by UTP--glucose-1-phosphate uridylyltransferase: M892_12675.
UDP-glucose <=> UDP-glucuronate. UDP-glucose + H2O + 2 NAD+ <=> UDP-glucuronate + 2 NADH + 2 H+ (R00286, EC 1.1.1.22). Catalysed by UDPglucose 6-dehydrogenase: M892_09315.
O-Phospho-L-serine <=> L-Serine. O-Phospho-L-serine + H2O <=> L-Serine + Orthophosphate (R00582, EC 3.1.3.3). Catalysed by phosphoserine phosphatase: M892_14235.
(R)-Lactate <=> Pyruvate. (R)-Lactate + NAD+ <=> Pyruvate + NADH + H+ (R00704, EC 1.1.1.28). Catalysed by D-lactate dehydrogenase (quinone): M892_23260; D-lactate dehydrogenase: M892_18680.
Ethanol <=> Acetaldehyde. Ethanol + NAD+ <=> Acetaldehyde + NADH + H+ (R00754, EC 1.1.1.1). Catalysed by S-(hydroxymethyl)glutathione dehydrogenase / alcohol dehydrogenase: M892_18030; acetaldehyde dehydrogenase / alcohol dehydrogenase: M892_15930; alcohol dehydrogenase: M892_24325.
D-Fructose 1-phosphate <=> Glycerone phosphate. D-Fructose 1-phosphate <=> Glycerone phosphate + D-Glyceraldehyde (R02568, EC 4.1.2.13). Catalysed by fructose-bisphosphate aldolase, class II: M892_13305.
alpha-D-Glucose <=> beta-D-Glucose (R01602, EC 5.1.3.3). Catalysed by aldose 1-epimerase: galM (M892_14465).
D-Glucose 1-phosphate <=> alpha-D-Glucose 6-phosphate (R00959, EC 5.4.2.2). Catalysed by phosphoglucomutase: M892_06295.
Butanal <=> Butanoyl-CoA. Butanal + CoA + NAD+ <=> Butanoyl-CoA + NADH + H+ (R01172, EC 1.2.1.10). Catalysed by acetaldehyde dehydrogenase / alcohol dehydrogenase: M892_15930.
Butanoyl-CoA <=> Crotonoyl-CoA. Butanoyl-CoA + NAD+ <=> Crotonoyl-CoA + NADH + H+ (R01171, EC 1.3.1.44). Catalysed by enoyl-[acyl-carrier protein] reductase / trans-2-enoyl-CoA reductase (NAD+): M892_00330, M892_22685.
Benzoyl phosphate <=> Benzoate. Benzoyl phosphate + H2O <=> Benzoate + Orthophosphate (R01421, EC 3.6.1.7). Catalysed by acylphosphatase: M892_01565.
Pyridoxamine <=> Pyridoxal. Pyridoxamine + H2O + Oxygen <=> Pyridoxal + Ammonia + Hydrogen peroxide (R01710, EC 1.4.3.5). Catalysed by pyridoxamine 5'-phosphate oxidase: M892_27535.
Pyridoxine <=> Pyridoxal. Pyridoxine + Oxygen <=> Pyridoxal + Hydrogen peroxide (R01711, EC 1.4.3.5). Catalysed by pyridoxamine 5'-phosphate oxidase: M892_27535.
L-Homoserine <=> O-Phospho-L-homoserine. ATP + L-Homoserine <=> ADP + O-Phospho-L-homoserine (R01771, EC 2.7.1.39). Catalysed by homoserine kinase: M892_08205.
O-Phospho-L-homoserine <=> L-Threonine. O-Phospho-L-homoserine + H2O <=> L-Threonine + Orthophosphate (R01466, EC 4.2.3.1). Catalysed by threonine synthase: M892_08200.
L-Threonine <=> Glycine. L-Threonine <=> Glycine + Acetaldehyde (R00751, EC 4.1.2.48). Catalysed by threonine aldolase: M892_23295.
L-Homoserine <=> L-Aspartate 4-semialdehyde. L-Homoserine + NAD+ <=> L-Aspartate 4-semialdehyde + NADH + H+ (R01773, EC 1.1.1.3). Catalysed by bifunctional aspartokinase / homoserine dehydrogenase 1: thrA; bifunctional aspartokinase / homoserine dehydrogenase 2: metL.
L-Homoserine <=> L-Aspartate 4-semialdehyde. L-Homoserine + NADP+ <=> L-Aspartate 4-semialdehyde + NADPH + H+ (R01775, EC 1.1.1.3). Catalysed by bifunctional aspartokinase / homoserine dehydrogenase 1: thrA; bifunctional aspartokinase / homoserine dehydrogenase 2: metL.
L-Homoserine <=> O-Succinyl-L-homoserine. Succinyl-CoA + L-Homoserine <=> CoA + O-Succinyl-L-homoserine (R01777, EC 2.3.1.46). Catalysed by homoserine O-succinyltransferase/O-acetyltransferase: M892_00980.
Trimethylamine N-oxide <=> Trimethylamine. Trimethylamine + 2 Ferricytochrome c + H2O <=> Trimethylamine N-oxide + 2 Ferrocytochrome c + 2 H+ (R02560, EC 1.7.2.3). Catalysed by trimethylamine-N-oxide reductase (cytochrome c): M892_03895, M892_24165; trimethylamine-N-oxide reductase (cytochrome c): M892_18355.
N-Succinyl-LL-2,6-diaminoheptanedioate <=> LL-2,6-Diaminoheptanedioate. N-Succinyl-LL-2,6-diaminoheptanedioate + H2O <=> Succinate + LL-2,6-Diaminoheptanedioate (R02734, EC 3.5.1.18). Catalysed by succinyl-diaminopimelate desuccinylase: M892_15150.
LL-2,6-Diaminoheptanedioate <=> meso-2,6-Diaminoheptanedioate (R02735, EC 5.1.1.7). Catalysed by diaminopimelate epimerase: dapF (M892_11145).
meso-2,6-Diaminoheptanedioate <=> L-Lysine. meso-2,6-Diaminoheptanedioate <=> L-Lysine + CO2 (R00451, EC 4.1.1.20). Catalysed by diaminopimelate decarboxylase: M892_11140.
D-Fructose <=> D-Fructose 1-phosphate. Protein N(pi)-phospho-L-histidine + D-Fructose <=> Protein histidine + D-Fructose 1-phosphate (R03232, EC 2.7.1.202). Catalysed by fructose PTS system EIIA component: M892_19415; fructose PTS system EIIB component: M892_25355; fructose PTS system EIIBC or EIIC component: M892_22015.
3-Hydroxy-3-(4-methylpent-3-en-1-yl)glutaryl-CoA <=> 7-Methyl-3-oxo-6-octenoyl-CoA. 3-Hydroxy-3-(4-methylpent-3-en-1-yl)glutaryl-CoA <=> 7-Methyl-3-oxo-6-octenoyl-CoA + Acetate (R08090, EC 4.1.3.4). Catalysed by hydroxymethylglutaryl-CoA lyase: M892_24090.
7-Methyl-3-oxo-6-octenoyl-CoA <=> 5-Methylhex-4-enoyl-CoA + Acetyl-CoA. 7-Methyl-3-oxo-6-octenoyl-CoA + CoA <=> 5-Methylhex-4-enoyl-CoA + Acetyl-CoA (R08091, EC 2.3.1.16). Catalysed by acetyl-CoA acyltransferase: fadA, fadI.
(2E)-5-Methylhexa-2,4-dienoyl-CoA <=> 3-Hydroxy-5-methylhex-4-enoyl-CoA. (2E)-5-Methylhexa-2,4-dienoyl-CoA + H2O <=> 3-Hydroxy-5-methylhex-4-enoyl-CoA (R08093, EC 4.2.1.17). Catalysed by 3-hydroxyacyl-CoA dehydrogenase / enoyl-CoA hydratase / 3-hydroxybutyryl-CoA epimerase / enoyl-CoA isomerase: fadB.
3-Hydroxy-5-methylhex-4-enoyl-CoA <=> 5-Methyl-3-oxo-4-hexenoyl-CoA. 3-Hydroxy-5-methylhex-4-enoyl-CoA + NAD+ <=> 5-Methyl-3-oxo-4-hexenoyl-CoA + NADH + H+ (R08094, EC 1.1.1.35). Catalysed by 3-hydroxyacyl-CoA dehydrogenase / enoyl-CoA hydratase / 3-hydroxybutyryl-CoA epimerase / enoyl-CoA isomerase: fadB.
5-Methyl-3-oxo-4-hexenoyl-CoA <=> 3-Methylcrotonyl-CoA. 5-Methyl-3-oxo-4-hexenoyl-CoA + CoA <=> 3-Methylcrotonyl-CoA + Acetyl-CoA (R08095, EC 2.3.1.16). Catalysed by acetyl-CoA acyltransferase: fadA, fadI.
2-Aminoethylphosphonate <=> Phosphonoacetaldehyde. 2-Aminoethylphosphonate + Pyruvate <=> Phosphonoacetaldehyde + L-Alanine (R04152, EC 2.6.1.37). Catalysed by 2-aminoethylphosphonate-pyruvate transaminase: M892_26755.
O-Phospho-L-serine <=> 3-Phosphonooxypyruvate. O-Phospho-L-serine + 2-Oxoglutarate <=> 3-Phosphonooxypyruvate + L-Glutamate (R04173, EC 2.6.1.52). Catalysed by phosphoserine aminotransferase: M892_00395.
2,3,4,5-Tetrahydrodipicolinate <=> (2S,4S)-4-Hydroxy-2,3,4,5-tetrahydrodipicolinate. 2,3,4,5-Tetrahydrodipicolinate + NAD+ + H2O <=> (2S,4S)-4-Hydroxy-2,3,4,5-tetrahydrodipicolinate + NADH + H+ (R04198, EC 1.17.1.8). Catalysed by 4-hydroxy-tetrahydrodipicolinate reductase: M892_08335.
2,3,4,5-Tetrahydrodipicolinate <=> (2S,4S)-4-Hydroxy-2,3,4,5-tetrahydrodipicolinate. 2,3,4,5-Tetrahydrodipicolinate + NADP+ + H2O <=> (2S,4S)-4-Hydroxy-2,3,4,5-tetrahydrodipicolinate + NADPH + H+ (R04199, EC 1.17.1.8). Catalysed by 4-hydroxy-tetrahydrodipicolinate reductase: M892_08335.
Protoanemonin <=> cis-Acetylacrylate. Protoanemonin + H2O <=> cis-Acetylacrylate (R05510, EC 3.1.1.45). Catalysed by carboxymethylenebutenolidase: M892_23660.
2,3,4,5-Tetrahydrodipicolinate <=> N-Succinyl-2-L-amino-6-oxoheptanedioate. Succinyl-CoA + 2,3,4,5-Tetrahydrodipicolinate + H2O <=> CoA + N-Succinyl-2-L-amino-6-oxoheptanedioate (R04365, EC 2.3.1.117). Catalysed by 2,3,4,5-tetrahydropyridine-2,6-dicarboxylate N-succinyltransferase: M892_14550.
N-Succinyl-LL-2,6-diaminoheptanedioate <=> N-Succinyl-2-L-amino-6-oxoheptanedioate. N-Succinyl-LL-2,6-diaminoheptanedioate + 2-Oxoglutarate <=> N-Succinyl-2-L-amino-6-oxoheptanedioate + L-Glutamate (R04475, EC 2.6.1.17). Catalysed by acetylornithine/N-succinyldiaminopimelate aminotransferase: argD (M892_12215).
cis-4-Carboxymethylenebut-2-en-4-olide <=> 2-Maleylacetate. cis-4-Carboxymethylenebut-2-en-4-olide + H2O <=> 2-Maleylacetate (R03893, EC 3.1.1.45). Catalysed by carboxymethylenebutenolidase: M892_23660.
trans-3-Chloro-2-propene-1-ol <=> trans-3-Chloroallyl aldehyde. trans-3-Chloro-2-propene-1-ol + NAD+ <=> trans-3-Chloroallyl aldehyde + NADH + H+ (R05233, EC 1.1.1.1). Catalysed by S-(hydroxymethyl)glutathione dehydrogenase / alcohol dehydrogenase: M892_18030; acetaldehyde dehydrogenase / alcohol dehydrogenase: M892_15930; alcohol dehydrogenase: M892_24325.
cis-3-Chloro-2-propene-1-ol <=> cis-3-Chloroallyl aldehyde. cis-3-Chloro-2-propene-1-ol + NAD+ <=> cis-3-Chloroallyl aldehyde + NADH + H+ (R05234, EC 1.1.1.1). Catalysed by S-(hydroxymethyl)glutathione dehydrogenase / alcohol dehydrogenase: M892_18030; acetaldehyde dehydrogenase / alcohol dehydrogenase: M892_15930; alcohol dehydrogenase: M892_24325.
Benzoylacetyl-CoA <=> Benzoyl-CoA. Benzoylacetyl-CoA + CoA <=> Benzoyl-CoA + Acetyl-CoA (R05506, EC 2.3.1.16). Catalysed by acetyl-CoA acyltransferase: fadA, fadI.
cis-2-Chloro-4-carboxymethylenebut-2-en-1,4-olide <=> 2-Chloromaleylacetate. cis-2-Chloro-4-carboxymethylenebut-2-en-1,4-olide + H2O <=> 2-Chloromaleylacetate (R05511, EC 3.1.1.45). Catalysed by carboxymethylenebutenolidase: M892_23660.
trans-4-Carboxymethylenebut-2-en-4-olide <=> 2-Maleylacetate. trans-4-Carboxymethylenebut-2-en-4-olide + H2O <=> 2-Maleylacetate (R06838, EC 3.1.1.45). Catalysed by carboxymethylenebutenolidase: M892_23660.
2,5-Dichloro-carboxymethylenebut-2-en-4-olide <=> 2,5-Dichloro-4-oxohex-2-enedioate. 2,5-Dichloro-carboxymethylenebut-2-en-4-olide + H2O <=> 2,5-Dichloro-4-oxohex-2-enedioate (R06835, EC 3.1.1.45). Catalysed by carboxymethylenebutenolidase: M892_23660.
1-Hydroxymethylnaphthalene <=> 1-Naphthaldehyde. 1-Hydroxymethylnaphthalene + NAD+ <=> 1-Naphthaldehyde + NADH + H+ (R06917, EC 1.1.1.1). Catalysed by S-(hydroxymethyl)glutathione dehydrogenase / alcohol dehydrogenase: M892_18030; acetaldehyde dehydrogenase / alcohol dehydrogenase: M892_15930; alcohol dehydrogenase: M892_24325.
(2-Naphthyl)methanol <=> 2-Naphthaldehyde. (2-Naphthyl)methanol + NAD+ <=> 2-Naphthaldehyde + NADH + H+ (R06927, EC 1.1.1.1). Catalysed by S-(hydroxymethyl)glutathione dehydrogenase / alcohol dehydrogenase: M892_18030; acetaldehyde dehydrogenase / alcohol dehydrogenase: M892_15930; alcohol dehydrogenase: M892_24325.
Trinitrotoluene <=> 4-Hydroxylamino-2,6-dinitrotoluene. Trinitrotoluene + 2 NADPH + 2 H+ <=> 4-Hydroxylamino-2,6-dinitrotoluene + 2 NADP+ + H2O (R08014, EC 1.-.-.-). Catalysed by N-ethylmaleimide reductase: M892_19810, M892_23430.
Trinitrotoluene <=> 4-Hydroxylamino-2,6-dinitrotoluene. Trinitrotoluene + 2 NADH + 2 H+ <=> 4-Hydroxylamino-2,6-dinitrotoluene + 2 NAD+ + H2O (R08017, EC 1.-.-.-). Catalysed by N-ethylmaleimide reductase: M892_19810, M892_23430.
Trinitrotoluene <=> 2-Hydroxylamino-4,6-dinitrotoluene. Trinitrotoluene + 2 NADH + 2 H+ <=> 2-Hydroxylamino-4,6-dinitrotoluene + 2 NAD+ + H2O (R08042, EC 1.-.-.-). Catalysed by N-ethylmaleimide reductase: M892_19810, M892_23430.
5-Fluoromuconolactone <=> 2-Maleylacetate. 5-Fluoromuconolactone + H2O <=> 2-Maleylacetate + Hydrofluoric acid (R08120, EC 3.1.1.45). Catalysed by carboxymethylenebutenolidase: M892_23660.
4-Fluoromuconolactone <=> 2-Maleylacetate. 4-Fluoromuconolactone + H2O <=> 2-Maleylacetate + Hydrofluoric acid (R08121, EC 3.1.1.45). Catalysed by carboxymethylenebutenolidase: M892_23660.
2,3,5-Trichlorodienelactone <=> 2,3,5-Trichloromaleylacetate. 2,3,5-Trichlorodienelactone + H2O <=> 2,3,5-Trichloromaleylacetate (R09136, EC 3.1.1.45). Catalysed by carboxymethylenebutenolidase: M892_23660.
3-Chloro-2-methyldienelactone <=> 3-Chloro-2-methylmaleylacetate. 3-Chloro-2-methyldienelactone + H2O <=> 3-Chloro-2-methylmaleylacetate (R09220, EC 3.1.1.45). Catalysed by carboxymethylenebutenolidase: M892_23660.
2-Chloro-5-methyl-cis-dienelactone <=> 2-Chloro-5-methylmaleylacetate. 2-Chloro-5-methyl-cis-dienelactone + H2O <=> 2-Chloro-5-methylmaleylacetate (R09222, EC 3.1.1.45). Catalysed by carboxymethylenebutenolidase: M892_23660.
3,24-Dioxocholest-4-en-26-oyl-CoA <=> 3-Oxochol-4-en-24-oyl-CoA. 3,24-Dioxocholest-4-en-26-oyl-CoA + CoA <=> 3-Oxochol-4-en-24-oyl-CoA + Propanoyl-CoA (R13467, EC 2.3.1.16). Catalysed by acetyl-CoA acyltransferase: fadA, fadI.
3,22-Dioxochol-4-en-24-oyl-CoA <=> 3-Oxopregnene-20-carboxyl-CoA. 3,22-Dioxochol-4-en-24-oyl-CoA + CoA <=> 3-Oxopregnene-20-carboxyl-CoA + Acetyl-CoA (R13471, EC 2.3.1.16). Catalysed by acetyl-CoA acyltransferase: fadA, fadI.
3-[(3aS,4S,5R,7aS)-5-Hydroxy-7a-methyl-1-oxooctahydro-1H-inden-4-yl]-3-oxopropanoyl-CoA <=> (3aS,4S,5R,7aS)-5-Hydroxy-7a-methyl-1-oxooctahydro-1H-indene-4-carboxyl-CoA + Acetyl-CoA. 3-[(3aS,4S,5R,7aS)-5-Hydroxy-7a-methyl-1-oxooctahydro-1H-inden-4-yl]-3-oxopropanoyl-CoA + CoA <=> (3aS,4S,5R,7aS)-5-Hydroxy-7a-methyl-1-oxooctahydro-1H-indene-4-carboxyl-CoA + Acetyl-CoA (R13479, EC 2.3.1.16). Catalysed by acetyl-CoA acyltransferase: fadA, fadI.
9-Carboxy-6-methyl-3,7-dioxononanoyl-CoA <=> 7-Carboxy-4-methyl-5-oxoheptanoyl-CoA. 9-Carboxy-6-methyl-3,7-dioxononanoyl-CoA + CoA <=> 7-Carboxy-4-methyl-5-oxoheptanoyl-CoA + Acetyl-CoA (R13483, EC 2.3.1.16). Catalysed by acetyl-CoA acyltransferase: fadA, fadI.

## Other genes on the map
M892_24170: cytochrome [K03532]
M892_05215: molecular chaperone TorD [K03533]
M892_07610: 2Fe-2S ferredoxin [K04755]
M892_18350: cytochrome [K07821]

This pathway is Microbial metabolism in diverse environments - Vibrio campbellii ATCC BAA-1116.
KEGG pathway vca01120

## Modules complete in this genome
Ectoine biosynthesis, aspartate => ectoine (M00033)
Pentose phosphate pathway (Pentose phosphate cycle) (M00004)
Pentose phosphate pathway, oxidative phase, glucose-6P => ribulose-5P (M00006)
Pentose phosphate pathway, non-oxidative phase, fructose-6P => ribose-5P (M00007)
Entner-Doudoroff pathway, glucose-6P => glyceraldehyde-3P + pyruvate (M00008)
Assimilatory sulfate reduction, sulfate => H2S (M00176)
Dissimilatory nitrate reduction, nitrate => ammonia (M00530)
Phosphate acetyltransferase-acetate kinase pathway, acetyl-CoA => acetate (M00579)
CAM (Crassulacean acid metabolism), dark (M00168)
Methylcitrate cycle (M00982)
